Vitamin A metabolism in Streptococcus mitis SK569
Subsystem of AGORA2 Streptococcus mitis SK569, a genome-scale metabolic model of Streptococcus mitis SK569, version 2.01. It holds 4 reactions and 6 genes.

1. Retinol Dehydrogenase (All-Trans), EC 1.1.1.1, 1.1.1.105
   Nicotinamide adenine dinucleotide + All-trans-Retinol ⇌ proton + Nicotinamide adenine dinucleotide - reduced + All-trans-Retinal  (cytosol)
   Genes: HMPREF9959_RS09925 or HMPREF9959_RS06380 or HMPREF9959_RS11360

2. Retinol Isomerase (11-Cis), EC 5.2.1.7
   All-trans-Retinol ⇌ 11-cis-retinol  (cytosol)
   Genes: WP_000087893.1

3. Long-Chain-Alcohol O-Fatty-Acyltransferase, EC 2.3.1.75, 2.3.1.76, 2.3.1.135
   Palmitoyl-CoA (n-C16:0CoA) + 11-cis-retinol ⇌ 11-Cis-Retinyl-Palmitate + Coenzyme A  (cytosol)
   Genes: HMPREF9959_RS09630 or WP_000451572.1

4. Acyl-CoA:retinol O-acyltransferase
   Acyl coenzyme A + All-trans-Retinol ⇌ Retinyl Ester + Coenzyme A + proton  (cytosol)
   Genes: WP_000451572.1 or HMPREF9959_RS09630